One subsystem of AGORA 1.03 Olsenella uli DSM 7084, a genome-scale metabolic model of Olsenella uli DSM 7084: 7 reactions and 8 genes.

- L-alanine <=> D-alanine in the cytosol. Alanine Racemase (EC 5.1.1.1), encoded by 633147.4.peg.164.
- 2 D-alanine + ATP => ADP + D-Alanyl-D-alanine + H+ + phosphate in the cytosol. D-alanine--D-alanine ligase (EC 6.3.2.4), encoded by unknown gene.
- L-asparagine + H2O => L-aspartate(1-) + Ammonium in the cytosol. L-Asparagine Amidohydrolase / Cyanoamino Acid Metabolism / Nitrogen Metabolism Ec:3.5.1.1 Ec:3.5.1.38, encoded by 633147.4.peg.365.
- L-aspartate(1-) + ATP + L-citrulline <=> AMP + N(omega)-(L-Arginino)succinate + H+ + Diphosphate in the cytosol. argininosuccinate synthase, reversible, encoded by 633147.4.peg.1786.
- N(omega)-(L-Arginino)succinate <=> L-argininium(1+) + Fumarate in the cytosol. Argininosuccinate Lyase (EC 4.3.2.1), encoded by 633147.4.peg.1785.
- L-aspartate(1-) => Fumarate + Ammonium in the cytosol. L-aspartase (EC 4.3.1.1), encoded by 633147.4.peg.771.
- 2-Oxoglutarate + L-aspartate(1-) <=> L-glutamate(1-) + Oxaloacetate in the cytosol. Aspartate Transaminase (EC 2.6.1.1), encoded by 633147.4.peg.1205 or 633147.4.peg.848 or 633147.4.peg.94.

Genes: 633147.4.peg.164, 633147.4.peg.1785, 633147.4.peg.1786, 633147.4.peg.771, 633147.4.peg.1205, 633147.4.peg.848, 633147.4.peg.94, 633147.4.peg.365

Subsystem: Alanine and aspartate metabolism